Arginine and proline metabolism in Listeria monocytogenes 07PF0776
Subsystem of Path2Models BMID000000142608, a genome-scale metabolic model of Listeria monocytogenes 07PF0776. It holds 30 reactions and 24 genes.
The model assigns no subsystems; reactions are grouped by the KEGG pathway of their KEGG reaction, so a group may be only a fragment of its pathway. Arrows are two-way because the pipeline did not curate directions.

reaction | equation | compartment | EC | gene rule | PMID
MNXR32767_i: L-Glutamate:ammonia ligase (ADP-forming) | H(+) + L-glutamine zwitterion + ADP + phosphate ⇌ NH4(+) + ATP + L-glutamate | intracellular | 6.3.1.2 | MUO_06720 | -
MNXR33333_i: L-Glutamate:NADP+ oxidoreductase (deaminating) | H2O + NADP(+) + L-glutamate ⇌ H(+) + NH4(+) + 2-oxoglutarate + NADPH | intracellular | 1.4.1.13, 1.4.1.2, 1.4.1.3, 1.4.1.4 | MUO_03050 or MUO_08905 or MUO_08910 or MUO_09735 | -
MNXR59766_i: L-erythro-4-hydroxyglutamate:2-oxoglutarate aminotransferase | 2-oxoglutarate + 4-hydroxy-L-glutamate(1-) ⇌ L-glutamate + D-4-hydroxy-2-oxoglutarate | intracellular | 2.6.1.1, 2.6.1.23 | MUO_09735 or MUO_08320 | -
MNXR59767_i: D-Aspartate:2-oxoglutarate aminotransferase | 4-hydroxy-L-glutamate(1-) + oxaloacetate ⇌ D-4-hydroxy-2-oxoglutarate + D-aspartate(1-) | intracellular | 2.6.1.21 | MUO_08320 or MUO_09735 | -
MNXR30582_i: acetyl-CoA:L-glutamate N-acetyltransferase | H(+) + CoA + N-acetyl-L-glutamate(2-) ⇌ acetyl-CoA(4-) + L-glutamate | intracellular | 2.1.4.1, 2.3.1.1 | MUO_08180 | -
MNXR4515_i: acetyl-CoA:putrescine N-acetyltransferase | H(+) + N-acetylputrescinium + CoA ⇌ putrescine + acetyl-CoA(4-) | intracellular | 2.3.1.57 | MUO_00045 or MUO_11990 | -
MNXR6538_i: N-Acetylputrescine acetylhydrolase | putrescine + acetate ⇌ N-acetylputrescinium + H2O | intracellular | 3.5.1.62 | MUO_00045 or MUO_11990 | -
MNXR33559_i: N2-Acetyl-L-ornithine:L-glutamate N-acetyltransferase | L-ornithinium(1+) + N-acetyl-L-glutamate(2-) ⇌ N(2)-acetyl-L-ornithine zwitterion + L-glutamate | intracellular | 2.3.1.35 | MUO_08180 | -
MNXR437_i: N2-Acetyl-L-ornithine amidohydrolase | H2O + N(2)-acetyl-L-ornithine zwitterion ⇌ L-ornithinium(1+) + acetate | intracellular | 3.5.1.14, 3.5.1.16 | MUO_08180 | -
MNXR3940_i: Carbamoyl-phosphate:L-ornithine carbamoyltransferase | H(+) + L-citrulline zwitterion + phosphate ⇌ L-ornithinium(1+) + carbamoyl phosphate(2-) | intracellular | 2.1.3.3 | MUO_08165 | -
MNXR1064_i: ATP:carbamate phosphotransferase | 2 H(+) + carbamoyl phosphate(2-) + ADP ⇌ CO(2) + NH4(+) + ATP | intracellular | 2.7.2.2 | MUO_00245 | -
MNXR6370_i: Carbon-dioxide:ammonia ligase (ADP-forming,carbamate-phosphorylating) | 3 H(+) + carbamoyl phosphate(2-) + 2 ADP + phosphate ⇌ CO(2) + NH4(+) + H2O + 2 ATP | intracellular | 6.3.4.16 | MUO_00245 | -
MNXR55041_i: 4-Guanidinobutanamide amidohydrolase | H2O + 4-guanidiniumylbutanamide(1+) ⇌ 4-guanidinobutanoic acid zwitterion + NH4(+) | intracellular | 3.5.1.4 | MUO_04505 or MUO_13000 | -
MNXR6639_i: Agmatine iminohydrolase | H2O + agmatinium(2+) ⇌ N-carbamoylputrescinium(1+) + NH4(+) | intracellular | 3.5.3.12 | MUO_00240 or MUO_00250 | -
MNXR777_i: L-Arginine iminohydrolase | H2O + L-argininium(1+) ⇌ NH4(+) + L-citrulline zwitterion | intracellular | 3.5.3.15, 3.5.3.6 | MUO_00265 | -
MNXR783_i: L-Citrulline:L-aspartate ligase (AMP-forming) | H(+) + diphosphate(3-) + AMP + (N(omega)-L-arginino)succinate(1-) ⇌ L-citrulline zwitterion + ATP + L-aspartate(1-) | intracellular | 6.3.4.5 | MUO_10720 | -
MNXR7577_i: L-Arginine,NADPH:oxygen oxidoreductase (nitric-oxide-forming) | 4 H2O + 2 L-citrulline zwitterion + 2 nitric oxide + 3 NADP(+) ⇌ H(+) + 4 dioxygen + 3 NADPH + 2 L-argininium(1+) | intracellular | 1.14.13.165, 1.14.13.39 | MUO_00265 | -
MNXR782_i: 2-(Nomega-L-arginino)succinate arginine-lyase (fumarate-forming) | L-argininium(1+) + fumarate(2-) ⇌ (N(omega)-L-arginino)succinate(1-) | intracellular | 4.3.2.1 | MUO_10725 | -
MNXR32818_i: L-glutamate:NAD+ oxidoreductase (deaminating) | H2O + NAD(+) + L-glutamate ⇌ H(+) + NADH(2-) + NH4(+) + 2-oxoglutarate | intracellular | 1.4.1.2, 1.4.1.3, 1.4.1.4 | MUO_03050 or MUO_08905 or MUO_08910 or MUO_09735 | -
MNXR4062_i: L-Proline:NAD+ 5-oxidoreductase | H(+) + H(+) + NADH(2-) + (S)-1-pyrroline-5-carboxylate ⇌ L-proline + NAD(+) | intracellular | 1.5.1.2, 1.5.99.8 | MUO_02140 or MUO_07160 | -
MNXR3011_i: trans-4-Hydroxy-L-proline:NAD+ 5-oxidoreductase | H(+) + H(+) + NADH(2-) + 1-pyrroline-3-hydroxy-5-carboxylate ⇌ NAD(+) + trans-4-hydroxy-L-proline zwitterion | intracellular | 1.5.1.12, 1.5.1.2 | MUO_02140 or MUO_07160 | -
MNXR3012_i: trans-4-Hydroxy-L-proline:NADP+ 5-oxidoreductase | H(+) + H(+) + NADPH + 1-pyrroline-3-hydroxy-5-carboxylate ⇌ NADP(+) + trans-4-hydroxy-L-proline zwitterion | intracellular | 1.5.1.12, 1.5.1.2 | MUO_02140 or MUO_07160 | -
MNXR59472_i: trans-4-Hydroxy-L-proline:(acceptor) oxidoreductase | H(+) + FADH2 + 1-pyrroline-3-hydroxy-5-carboxylate ⇌ trans-4-hydroxy-L-proline zwitterion + FAD | intracellular | 1.5.-.-, 1.5.1.12, 1.5.99.8 | MUO_02140 or MUO_07160 | -
MNXR571_i: N-acetyl-L-glutamate-5-semialdehyde:NADP+ 5-oxidoreductase (phosphrylating) | H(+) + N-acetyl-L-gamma-glutamyl phosphate(3-) + NADPH ⇌ 2-acetamido-5-oxopentanoate + NADP(+) + phosphate | intracellular | 1.2.1.38 | MUO_08185 | -
MNXR55820_i: L-Proline:NADP+ 5-oxidoreductase | 2 H(+) + (S)-1-pyrroline-5-carboxylate + NADPH ⇌ L-proline + NADP(+) | intracellular | 1.5.1.2 | MUO_02140 or MUO_07160 | -
MNXR56693_i: L-proline:(acceptor) oxidoreductase | H(+) + AH2 + (S)-1-pyrroline-5-carboxylate ⇌ L-proline + an oxidized electron acceptor | intracellular | 1.5.99.8 | MUO_02140 or MUO_07160 | -
MNXR32746_i: L-Glutamine amidohydrolase | H2O + L-glutamine zwitterion ⇌ NH4(+) + L-glutamate | intracellular | 1.4.1.13, 1.4.7.1, 3.5.1.2, 3.5.1.38, 4.3.3.6, 6.3.5.4, 6.3.5.5 | MUO_06720 | -
MNXR32778_i: ATP:L-glutamate 5-phosphotransferase | ATP + L-glutamate ⇌ L-gamma-glutamyl phosphate(2-) + ADP | intracellular | 2.7.2.11 | MUO_06530 | -
MNXR382_i: ATP:N-acetyl-L-glutamate 5-phosphotransferase | ATP + N-acetyl-L-glutamate(2-) ⇌ N-acetyl-L-gamma-glutamyl phosphate(3-) + ADP | intracellular | 2.7.2.8 | MUO_08175 | -
MNXR6028_i: Creatinine amidohydrolase | creatinine + H2O ⇌ creatine zwitterion | intracellular | 3.5.2.10 | MUO_13215 | -

Genes: MUO_00245, MUO_10720, MUO_10725, MUO_03050, MUO_08905, MUO_08910, MUO_09735, MUO_06720, MUO_08165, MUO_08180, MUO_08175, MUO_08185, MUO_02140, MUO_07160, MUO_08320, MUO_04505, MUO_13000, MUO_00240, MUO_00250, MUO_06530, MUO_00045, MUO_11990, MUO_00265, MUO_13215